One subsystem of P2_G9 (Mvgnu/glyclact), a genome-scale metabolic model of an organism or community that the file does not name: 13 reactions and 22 genes.
The model file names no subsystems; reactions are grouped by the subsystem or pathway that their identifiers have in BiGG, VMH, KEGG or MetaCyc, so a group may be only a fragment of its pathway.

1. Fumarate reductase, EC 1.3.99.1
   2-Demethylmenaquinol 8 + Fumarate -> 2-Demethylmenaquinone 8 + Succinate  (cytosol)
   Genes: (KEHDBFFF_04260 and KEHDBFFF_04261) or (KEHDBFFF_04258 and KEHDBFFF_04259 and KEHDBFFF_04260 and KEHDBFFF_04261)

2. Succinyl-CoA synthetase (ADP-forming), EC 6.2.1.5
   ATP + Coenzyme A + Succinate <-> ADP + Phosphate + Succinyl-CoA  (cytosol)
   Genes: KEHDBFFF_00425 or (KEHDBFFF_00424 and KEHDBFFF_00425)

3. Fumarase, EC 4.2.1.2
   Fumarate + H2O <-> L-Malate  (cytosol)
   Genes: KEHDBFFF_03251 or KEHDBFFF_03252

4. Malate dehydrogenase, EC 1.1.1.299, 1.1.1.37
   L-Malate + Nicotinamide adenine dinucleotide <-> H+ + Nicotinamide adenine dinucleotide - reduced + Oxaloacetate  (cytosol)
   Genes: KEHDBFFF_03355 or KEHDBFFF_04003

5. Citrate synthase, EC 2.3.3.1, 2.3.3.16, 2.3.3.3
   Acetyl-CoA + H2O + Oxaloacetate -> Citrate + Coenzyme A + H+  (cytosol)
   Genes: KEHDBFFF_00417

6. Aconitase (half-reaction A, Citrate hydro-lyase), EC 4.2.1.3
   Citrate <-> Cis-Aconitate + H2O  (cytosol)
   Genes: KEHDBFFF_01755 or KEHDBFFF_02753

7. Aconitase (half-reaction B, Isocitrate hydro-lyase), EC 4.2.1.3
   Cis-Aconitate + H2O <-> Isocitrate  (cytosol)
   Genes: KEHDBFFF_01755 or KEHDBFFF_02753

8. Isocitrate dehydrogenase (NADP), EC 1.1.1.42
   Isocitrate + Nicotinamide adenine dinucleotide phosphate <-> 2-Oxoglutarate + CO2 + Nicotinamide adenine dinucleotide phosphate - reduced  (cytosol)
   Genes: KEHDBFFF_00815

9. 2-Oxogluterate dehydrogenase, EC 1.2.1.52, 1.2.4.2, 1.8.1.4, 2.3.1.61
   2-Oxoglutarate + Coenzyme A + Nicotinamide adenine dinucleotide -> CO2 + Nicotinamide adenine dinucleotide - reduced + Succinyl-CoA  (cytosol)
   Genes: KEHDBFFF_00422 and KEHDBFFF_00423 and KEHDBFFF_01756

10. Citrate lyase, EC 4.1.3.6
   Citrate -> Acetate + Oxaloacetate  (cytosol)
   Genes: KEHDBFFF_01824 or KEHDBFFF_01826 or (KEHDBFFF_01824 and KEHDBFFF_01826) or (KEHDBFFF_01824 and KEHDBFFF_01825 and KEHDBFFF_01826) or (KEHDBFFF_01823 and KEHDBFFF_01824 and KEHDBFFF_01825 and KEHDBFFF_01826)

11. Malate dehydrogenase (ubiquinone 8 as acceptor)
   L-Malate + Ubiquinone-8 -> Oxaloacetate + Ubiquinol-8  (cytosol)
   Genes: KEHDBFFF_03088

12. Malate dehydrogenase (menaquinone 8 as acceptor)
   L-Malate + Menaquinone 8 -> Menaquinol 8 + Oxaloacetate  (cytosol)
   Genes: KEHDBFFF_03088

13. Fumarate reductase
   Fumarate + Menaquinol 8 -> Menaquinone 8 + Succinate  (cytosol)
   Genes: (KEHDBFFF_04260 and KEHDBFFF_04261) or (KEHDBFFF_04258 and KEHDBFFF_04259 and KEHDBFFF_04260 and KEHDBFFF_04261)

Genes: KEHDBFFF_01755, KEHDBFFF_02753, KEHDBFFF_00422, KEHDBFFF_00423, KEHDBFFF_01756, KEHDBFFF_01824, KEHDBFFF_01826, KEHDBFFF_01825, KEHDBFFF_01823, KEHDBFFF_00417, KEHDBFFF_04260, KEHDBFFF_04261, KEHDBFFF_04258, KEHDBFFF_04259, KEHDBFFF_03251, KEHDBFFF_03252, KEHDBFFF_00815, KEHDBFFF_03355, KEHDBFFF_04003, KEHDBFFF_03088, KEHDBFFF_00425, KEHDBFFF_00424

Subsystem: Citric Acid Cycle